One subsystem of Path2Models BMID000000142558, a genome-scale metabolic model of Bacillus amyloliquefaciens IT-45: 1 reaction and 1 gene.
The model assigns no subsystems; reactions are grouped by the KEGG pathway of their KEGG reaction, so a group may be only a fragment of its pathway. Arrows are two-way because the pipeline did not curate directions.

1. acetyl-CoA:demethylphosphinothricin N-acetyltransferase, EC 2.3.1.-
   H(+) + CoA + N-acetyl demethylphosphinothricin <=> acetyl-CoA(4-) + demethyl-phosphinothricin  (intracellular)
   Genes: KSO_002175

Subsystem: Phosphonate and phosphinate metabolism